Alanine and aspartate metabolism in Enterococcus faecalis Com1
Subsystem of AGORA2 Enterococcus faecalis Com1, a genome-scale metabolic model of Enterococcus faecalis Com1, version 2.01. It holds 6 reactions and 6 genes.

- L-alanine + glyoxylate -> Glycine + Pyruvate in the cytosol. Alanine glyoxylate aminotransferase (irreversible) (EC 2.6.1.44), encoded by UO1_RS16735 and UO1_RS16735.
- L-alanine <-> D-alanine in the cytosol. Alanine Racemase (EC 5.1.1.1), encoded by 1158671.3.843.peg.
- 2 D-alanine + ATP -> ADP + D-Alanyl-D-alanine + H+ + phosphate in the cytosol. D-alanine--D-alanine ligase (EC 6.3.2.4), no gene assigned.
- N(omega)-(L-Arginino)succinate <-> L-arginine + Fumarate in the cytosol. Argininosuccinate Lyase (EC 4.3.2.1), encoded by 1158671.3.2034_25.peg.
- L-asparagine + H2O -> L-aspartate + Ammonium in the cytosol. L-Asparagine Amidohydrolase / Cyanoamino Acid Metabolism / Nitrogen Metabolism Ec:3.5.1.1 Ec:3.5.1.38, encoded by 1158671.3.1178_15.peg.
- 2-Oxoglutarate + L-aspartate <-> L-glutamate + Oxaloacetate in the cytosol. Aspartate Transaminase (EC 2.6.1.1), encoded by 1158671.3.2044.peg or 1158671.3.885.peg.